# Cardiolipin Biosynthesis CL(i-12:0/i-13:0/i-16:0/a-15:0)[rac] (SMP0557714)

Organism: Bos taurus
Category: Metabolite Pathway / Metabolic
Propagated by homology from SMP0382369

## Summary
Cardiolipin (CL) is an important component of the inner mitochondrial membrane where it constitutes about 20% of the total lipid composition. It is essential for the optimal function of numerous enzymes that are involved in mitochondrial energy metabolism (Wikipedia). Cardiolipin biosynthesis occurs mainly in the mitochondria, but there also exists an alternative synthesis route for CDP-diacylglycerol that takes place in the endoplasmic reticulum. This second route may supplement this pathway. All membrane-localized enzymes are coloured dark green in the image. First, dihydroxyacetone phosphate (or glycerone phosphate) from glycolysis is used by the cytosolic enzyme glycerol-3-phosphate dehydrogenase [NAD(+)] to synthesize sn-glycerol 3-phosphate. Second, the mitochondrial outer membrane enzyme glycerol-3-phosphate acyltransferase esterifies an acyl-group to the sn-1 position of sn-glycerol 3-phosphate to form 1-acyl-sn-glycerol 3-phosphate (lysophosphatidic acid or LPA). Third, the enzyme 1-acyl-sn-glycerol-3-phosphate acyltransferase converts LPA into phosphatidic acid (PA or 1,2-diacyl-sn-glycerol 3-phosphate) by esterifying an acyl-group to the sn-2 position of the glycerol backbone. PA is then transferred to the inner mitochondrial membrane to continue cardiolipin synthesis. Fourth, magnesium-dependent phosphatidate cytidylyltransferase catalyzes the conversion of PA into CDP-diacylglycerol. Fifth, CDP-diacylglycerol--glycerol-3-phosphate 3-phosphatidyltransferase synthesizes phosphatidylglycerophosphate (PGP). Sixth, phosphatidylglycerophosphatase and protein-tyrosine phosphatase dephosphorylates PGP to form phosphatidylglycerol (PG). Last, cardiolipin synthase catalyzes the synthesis of cardiolipin by transferring a phosphatidyl group from a second CDP-diacylglycerol to PG. It requires a divalent metal cation cofactor.

## Proteins
Glycerol-3-phosphate dehydrogenase [NAD(+)], cytoplasmic (GPD1, Q5EA88); Glycerol-3-phosphate dehydrogenase [NAD(+)], cytoplasmic (GPD1, Q2HJE6); Phosphatidate cytidylyltransferase 2 (CDS2, A0JNC1); CDP-diacylglycerol--glycerol-3-phosphate 3-phosphatidyltransferase, mitochondrial (PGS1, Q2KJ28); Glycerol-3-phosphate acyltransferase; 1-Acyl-sn-glycerol-3-phosphate acyltransferase epsilon; Phosphatidylglycerophosphatase and protein-tyrosine phosphatase 1; Cardiolipin synthase

## Genes in the diagram
GPAM, AGPAT4, PTPMT1, CRLS1

## Metabolites
CDP-DG(i-12:0/i-13:0); CDP-DG(i-16:0/a-15:0); Coenzyme A; Cytidine monophosphate; Cytidine triphosphate; Dihydroxyacetone phosphate; Glycerol 3-phosphate; Hydrogen Ion; Isododecanoyl-CoA; Isotridecanoyl-CoA; LysoPA(i-12:0/0:0); NAD; NADH; PA(i-12:0/i-13:0); PG(16:0/16:0); PGP(i-12:0/i-13:0); Phosphate; Pyrophosphate; Water

## Reactions among these elements
1. Dihydroxyacetone phosphate + NADH => Glycerol 3-phosphate + NAD; enzyme: Glycerol-3-phosphate dehydrogenase [NAD(+)], cytoplasmic (GPD1)
2. Isododecanoyl-CoA + Glycerol 3-phosphate => Coenzyme A + LysoPA(i-12:0/0:0); enzyme: Glycerol-3-phosphate acyltransferase
3. LysoPA(i-12:0/0:0) + Isotridecanoyl-CoA => PA(i-12:0/i-13:0) + Coenzyme A; enzyme: 1-Acyl-sn-glycerol-3-phosphate acyltransferase epsilon
4. Cytidine triphosphate + PA(i-12:0/i-13:0) => Pyrophosphate + CDP-DG(i-12:0/i-13:0); enzyme: Phosphatidate cytidylyltransferase 2
5. CDP-DG(i-12:0/i-13:0) + Glycerol 3-phosphate => PGP(i-12:0/i-13:0) + Cytidine monophosphate; enzyme: CDP-diacylglycerol--glycerol-3-phosphate 3-phosphatidyltransferase, mitochondrial

## References
PMID 16305752, PMID 16276094, PMID 19393038